Terpenoid backbone biosynthesis in Oscillibacter sp KLE 1745
Subsystem of AGORA2 Oscillibacter sp KLE 1745, a genome-scale metabolic model of Oscillibacter sp KLE 1745, version 2.01. It holds 9 reactions and 6 genes.
Reactions are grouped by the subsystem they have in other AGORA2 strains.

1. 1-deoxy-D-xylulose 5-phosphate synthase, EC 4.1.3.37
   Glyceraldehyde 3-phosphate + H+ + Pyruvate → CO2 + 1-deoxy-D-xylulose 5-phosphate  (cytoplasm)
   Genes: HMPREF1546_RS15645

2. 1-deoxy-D-xylulose reductoisomerase, reversible, EC 1.1.1.267
   1-deoxy-D-xylulose 5-phosphate + H+ + NADPH ⇌ 2-C-methyl-D-erythritol 4-phosphate + NADP+  (cytoplasm)
   Genes: HMPREF1546_RS17805

3. 2-C-methyl-D-erythritol 4-phosphate cytidylyltransferase, EC 2.7.7.60
   2-C-methyl-D-erythritol 4-phosphate + CTP + H+ → 4-(cytidine 5-diphospho)-2-C-methyl-D-erythritol + Diphosphate  (cytoplasm)
   Genes: HMPREF1546_RS00270

4. 4-(cytidine 5-diphospho)-2-C-methyl-D-erythritol kinase, EC 2.7.1.148
   4-(cytidine 5-diphospho)-2-C-methyl-D-erythritol + ATP → 2-phospho-4-(cytidine 5-diphospho)-2-C-methyl-D-erythritol + ADP + H+  (cytoplasm)
   Genes: HMPREF1546_RS02740

5. 2-C-methyl-D-erythritol 2,4-cyclodiphosphate synthase, EC 4.6.1.12
   2-phospho-4-(cytidine 5-diphospho)-2-C-methyl-D-erythritol → 2-C-methyl-D-erythritol 2,4-cyclodiphosphate + CMP  (cytoplasm)
   Genes: HMPREF1546_RS00275

6. 2C-methyl-D-erythritol 2,4 cyclodiphosphate dehydratase, EC 1.17.7.1
   2-C-methyl-D-erythritol 2,4-cyclodiphosphate + NADH → 1-hydroxy-2-methyl-2-(E)-butenyl 4-diphosphate + H2O + NAD+  (cytoplasm)
   Genes: HMPREF1546_RS17790

7. 1-hydroxy-2-methyl-2-(E)-butenyl 4-diphosphate reductase (dmpp), EC 1.17.1.2
   1-hydroxy-2-methyl-2-(E)-butenyl 4-diphosphate + H+ + NADH → Dimethylallyl diphosphate + H2O + NAD+  (cytoplasm)

8. prenyl transferase, EC 2.5.1.30
   Farnesyl diphosphate + 4 Isopentenyl diphosphate → all-trans-Heptaprenyl diphosphate + 4 Diphosphate  (cytoplasm)

9. all-trans-Heptaprenyltransferase, EC 2.5.1.90
   all-trans-Heptaprenyl diphosphate + Isopentenyl diphosphate → all-trans-Octaprenyl diphosphate + Diphosphate  (cytoplasm)

Genes: HMPREF1546_RS02740, HMPREF1546_RS17805, HMPREF1546_RS15645, HMPREF1546_RS17790, HMPREF1546_RS00275, HMPREF1546_RS00270